One subsystem of 2702.173 (emmamglass/Gardnerella_Pangenome), a genome-scale metabolic model of Gardnerella vaginalis: 14 reactions and 14 genes.
The model file names no subsystems; reactions are grouped by the subsystem or pathway that their identifiers have in BiGG, VMH, KEGG or MetaCyc, so a group may be only a fragment of its pathway.
Gene identifiers with a prefix, such as ptp:RCA23_c30470, appear to be sequence matches in KEGG and can belong to other species.

1. Shikimate 5-Dehydrogenase, EC 1.1.1.25, 1.1.1.282
   Shikimate + NADP <-> 3-Dehydroshikimate + NADPH + H+  (cytosol)
   Genes: ptp:RCA23_c30470 or gva:HMPREF0424_0911

2. 3-DEHYDROQUINATE-DEHYDRATASE-RXN, EC 4.2.1.10
   5-Dehydroquinate <-> H2O + 3-Dehydroshikimate  (cytosol)
   Genes: gva:HMPREF0424_0381

3. L-Arogenate hydro-lyase (decarboxylating), EC 4.2.1.51, 4.2.1.91
   Pretyrosine + H+ -> L-Phenylalanine + H2O + CO2  (cytosol)
   Genes: bbay:A4V04_08065 or gva:HMPREF0424_0482 or vfi:VF_1270

4. ATP:shikimate 3-phosphotransferase, EC 2.7.1.71
   ATP + Shikimate <-> ADP + H+ + 3-phosphoshikimate  (cytosol)
   Genes: gva:HMPREF0424_0380

5. 3-Phosphoshikimate 1-Carboxyvinyltransferase, EC 2.5.1.19
   Phosphoenolpyruvate + 3-phosphoshikimate -> 5-O--1-Carboxyvinyl-3-phosphoshikimate + Phosphate  (cytosol)
   Genes: gva:HMPREF0424_0622

6. Chorismate Synthase, EC 4.2.3.5
   5-O--1-Carboxyvinyl-3-phosphoshikimate -> Chorismate + Phosphate  (cytosol)
   Genes: gva:HMPREF0424_0379

7. Chorismate Mutase, EC 5.4.99.5
   Chorismate -> Prephenate  (cytosol)
   Genes: gva:HMPREF0424_0113 or gva:HMPREF0424_0482

8. Prephenate Dehydratase, EC 4.2.1.51, 4.2.1.91
   Prephenate + H+ -> Phenylpyruvate + H2O + CO2  (cytosol)
   Genes: bbay:A4V04_08065 or gva:HMPREF0424_0482 or vfi:VF_1270

9. Prephenate Dehydrogenase, EC 1.3.1.12
   NAD + Prephenate -> NADH + CO2 + p-hydroxyphenylpyruvate  (cytosol)
   Genes: gva:HMPREF0424_0483

10. (1S,2R)-1-C-(Indol-3-Yl)Glycerol 3-Phosphate D-Glyceraldehyde-3-Phosphate-Lyase, EC 4.1.2.8, 4.2.1.20
   Indoleglycerol phosphate <-> indol + Glyceraldehyde3-phosphate  (cytosol)
   Genes: gva:HMPREF0424_1349

11. L-Serine hydro-lyase (adding indoleglycerol-phosphate), EC 4.2.1.122, 4.2.1.20
   L-Serine + indol -> L-Tryptophan + H2O  (cytosol)
   Genes: gva:HMPREF0424_1349

12. Dahpsyn-Rxn.N, EC 2.5.1.54, 4.1.2.15
   H2O + Phosphoenolpyruvate + D-Erythrose4-phosphate -> Phosphate + DAHP  (cytosol)
   Genes: gva:HMPREF0424_0218

13. 3-Dehydroquinate-Synthase-Rxn.D, EC 4.2.3.4
   DAHP -> 5-Dehydroquinate + Phosphate  (cytosol)
   Genes: gva:HMPREF0424_0380

14. ANPRT, EC 2.4.2.18
   Anthranilate + PRPP -> N-5-phosphoribosyl-anthranilate + PPi + H+  (cytosol)
   Genes: daa:AKL17_1428

Subsystem: Phenylalanine, tyrosine and tryptophan biosynthesis